Path2Models BMID000000140623: Phenylalanine metabolism
Organism: Ruegeria pomeroyi (strain ATCC 700808 / DSM 15171 / DSS-3)
27 reactions and 42 genes.
The model assigns no subsystems; reactions are grouped by the KEGG pathway of their KEGG reaction, so a group may be only a fragment of its pathway. Arrows are two-way because the pipeline did not curate directions.

1. 4-Coumarate:CoA ligase (AMP-forming), EC 6.2.1.12
   diphosphate(3-) + AMP + 4-coumaroyl-CoA ⇌ CoA + ATP + trans-4-coumarate  (intracellular)
   Genes: SPO0801

2. L-phenylalanine carboxy-lyase (phenylethylamine-forming), EC 4.1.1.28, 4.1.1.53
   H(+) + L-phenylalanine ⇌ CO(2) + phenylethylamine  (intracellular)
   Genes: SPO3687

3. Phenylpyruvate:oxygen oxidoreductase (hydroxylating,decarboxylating), EC 1.13.11.27
   CO(2) + (2-hydroxyphenyl)acetate ⇌ keto-phenylpyruvate + dioxygen  (intracellular)
   Genes: SPO1426

4. (2E)-3-(3-hydroxyphenyl)prop-2-enoate,NADH:oxygen oxidoreductase (2-hydroxylating), EC 1.14.13.127
   H(+) + NADH(2-) + 3-coumarate + dioxygen ⇌ 2,3-dihydroxy-trans-cinnamate + H2O + NAD(+)  (intracellular)
   Genes: SPO0682

5. Phenylacetaldehyde:NAD+ oxidoreductase, EC 1.2.1.39, 1.2.1.5
   H2O + phenylacetaldehyde + NAD(+) ⇌ 2 H(+) + NADH(2-) + phenylacetate  (intracellular)
   Genes: SPOA0112

6. trans-cinnamate,NADH:oxygen oxidoreductase (2,3-hydroxylating), EC 1.14.12.19
   H(+) + NADH(2-) + dioxygen + (2E)-3-phenylprop-2-enoate ⇌ (2E)-3-(cis-5,6-dihydroxycyclohexa-1,3-dien-1-yl)prop-2-enoate + NAD(+)  (intracellular)
   Genes: SPO3737

7. 3-(3-hydroxyphenyl)propanoate,NADH:oxygen oxidoreductase (2-hydroxylating), EC 1.14.13.127
   H2O + NAD(+) + 3-(2,3-dihydroxyphenyl)propanoate ⇌ H(+) + NADH(2-) + 3-(3-hydroxyphenyl)propanoate + dioxygen  (intracellular)
   Genes: SPO0682

8. 3-phenylpropanoate,NADH:oxygen oxidoreductase (2,3-hydroxylating), EC 1.14.12.19
   H(+) + NADH(2-) + 3-phenylpropionate + dioxygen ⇌ 3-(cis-5,6-dihydroxycyclohexa-1,3-dienyl)propanoate + NAD(+)  (intracellular)
   Genes: SPO3737

9. (S)-3-hydroxyacyl-CoA:NAD+ oxidoreductase, EC 1.1.1.157, 1.1.1.35
   H(+) + NADH(2-) + 3-oxoadipyl-CoA(5-) ⇌ 3-hydroxyadipyl-CoA + NAD(+)  (intracellular)
   Genes: SPO0717 or SPO1467 or SPO2920 or SPOA0424

10. (3S)-3-hydroxyacyl-CoA hydro-lyase, EC 4.2.1.17
   H2O + 2,3-didehydroadipoyl-CoA ⇌ 3-hydroxyadipyl-CoA  (intracellular)
   Genes: SPO3646 or SPO2920 or SPOA0424

11. L-phenylalanine:NAD+ oxidoreductase (deaminating), EC 1.4.1.20, 1.4.1.9
   H2O + NAD(+) + L-phenylalanine ⇌ H(+) + NADH(2-) + NH4(+) + keto-phenylpyruvate  (intracellular)
   Genes: SPO1264 or SPO1468 or SPO3027 or SPO3177 or SPO3720

12. D-phenylalanine:acceptor oxidoreductase (deaminating), EC 1.4.99.1
   H2O + D-phenylalanine zwitterion + an oxidized electron acceptor ⇌ NH4(+) + keto-phenylpyruvate + AH2  (intracellular)
   Genes: SPO0543 or SPO3666 or SPOA0168 or SPOA0262

13. 2-phenylacetamide amidohydrolase, EC 3.5.1.4
   H(+) + H2O + 2-phenylacetamide ⇌ H(+) + NH4(+) + phenylacetate  (intracellular)
   Genes: SPO2583 or SPO2938

14. L-Phenylalanine:oxygen oxidoreductase (deaminating), EC 1.4.3.2
   H2O + dioxygen + L-phenylalanine ⇌ NH4(+) + keto-phenylpyruvate + hydrogen peroxide  (intracellular)
   Genes: SPO1264 or SPO1468 or SPO3027 or SPO3177 or SPO3720

15. L-Phenylalanine:2-oxoglutarate aminotransferase, EC 2.6.1.1, 2.6.1.24, 2.6.1.42, 2.6.1.5, 2.6.1.57, 2.6.1.58, 2.6.1.60, 2.6.1.7, 2.6.1.9
   2-oxoglutarate + L-phenylalanine ⇌ keto-phenylpyruvate + L-glutamate  (intracellular)
   Genes: SPO3720 or SPO1468 or SPO3027 or SPO3177 or SPO1264

16. D-Phenylalanine:2-oxoglutarate aminotransferase, EC 2.6.1.21
   2-oxoglutarate + D-phenylalanine zwitterion ⇌ keto-phenylpyruvate + D-glutamate  (intracellular)
   Genes: SPO3604

17. L-phenylalanine:pyruvate aminotransferase, EC 2.6.1.58
   pyruvate + L-phenylalanine ⇌ keto-phenylpyruvate + L-alanine zwitterion  (intracellular)
   Genes: SPO1264 or SPO1468 or SPO3027 or SPO3177 or SPO3720

18. Phenylacetate:CoA ligase, EC 6.2.1.-, 6.2.1.30
   diphosphate(3-) + AMP + phenylacetyl-CoA(4-) ⇌ CoA + ATP + phenylacetate  (intracellular)
   Genes: SPO0742 or SPO3289

19. R09840, EC 3.1.2.-
   H2O + phenylacetyl-CoA(4-) ⇌ H(+) + CoA + phenylacetate  (intracellular)
   Genes: SPO0741

20. Aldehyde:NADP+ oxidoreductase, EC 1.2.1.39, 1.2.1.5
   H2O + phenylacetaldehyde + NADP(+) ⇌ H(+) + H(+) + phenylacetate + NADPH  (intracellular)
   Genes: SPOA0112

21. L-Phenylalanine:oxygen 2-oxidoreductase (decarboxylating), EC 1.11.1.21, 1.11.1.7
   dioxygen + L-phenylalanine ⇌ CO(2) + 2-phenylacetamide  (intracellular)
   Genes: SPOA0061

22. phenylacetyl-CoA:oxygen oxidoreductase (1,2-epoxidizing), EC 1.14.13.149
   H2O + 2-(1,2-epoxy-1,2-dihydrophenyl)acetyl-CoA + NADP(+) ⇌ H(+) + dioxygen + phenylacetyl-CoA(4-) + NADPH  (intracellular)
   Genes: SPO0753 or SPO0754 or SPO0755 or SPO0756 or SPO0757

23. N-Benzoylglycine amidohydrolase, EC 3.5.1.32
   benzoate + glycine ⇌ N-benzoylglycine + H2O  (intracellular)
   Genes: SPO1214 or SPO2195 or SPO2468 or SPO2808 or SPO2809 or SPO2810 or SPO2811

24. 2-(1,2-epoxy-1,2-dihydrophenyl)acetyl-CoA isomerase, EC 5.3.3.18
   oxepin-CoA ⇌ 2-(1,2-epoxy-1,2-dihydrophenyl)acetyl-CoA  (intracellular)
   Genes: SPO0740 or SPO1882

25. 2-oxepin-2(3H)-ylideneacetyl-CoA hydrolyase, EC 3.7.1.16
   H2O + oxepin-CoA ⇌ 3-oxo-5,6-dehydrosuberyl-CoA semialdehyde  (intracellular)
   Genes: SPO0735

26. 3-oxo-5,6-dehydrosuberyl-CoA semialdehyde:NADP+ oxidoreductase, EC 1.17.1.7
   H2O + 3-oxo-5,6-dehydrosuberyl-CoA semialdehyde + NADP(+) ⇌ 2 H(+) + 3-oxo-5,6-dehydrosuberyl-CoA + NADPH  (intracellular)
   Genes: SPO0735

27. R09839
   CoA + 3-oxo-5,6-dehydrosuberyl-CoA ⇌ acetyl-CoA(4-) + 2,3-didehydroadipoyl-CoA  (intracellular)
   Genes: SPO0740 or SPO1882

Genes: SPO0801, SPO0742, SPO3289, SPO0682, SPO3687, SPO1426, SPO3720, SPO1468, SPO3027, SPO3177, SPO1264, SPO3604, SPO0543, SPO3666, SPOA0168, SPOA0262, SPOA0112, SPO2583, SPO2938, SPO3737, SPO1214, SPO2195, SPO2468, SPO2808, SPO2809, SPO2810, SPO2811, SPOA0061, SPO0753, SPO0754, SPO0755, SPO0756, SPO0757, SPO0740, SPO1882, SPO0735, SPO3646, SPO2920, SPOA0424, SPO0717, SPO1467, SPO0741